1316409.3 (emmamglass/PATHGENN): Phenylalanine metabolism
Organism: Streptococcus sp. HSISB1
10 reactions and 19 genes.
The model file names no subsystems; reactions are grouped by the subsystem or pathway that their identifiers have in BiGG, VMH, KEGG or MetaCyc, so a group may be only a fragment of its pathway.
The model names genes by KEGG entries, such as hfe:HFELIS_01330. These are probably homologs, not this organism's own genes.

1. Phenylalanine Transaminase, EC 2.6.1.1, 2.6.1.5, 2.6.1.57
   Phenylpyruvate + L-Glutamate <=> L-Phenylalanine + 2-Oxoglutarate  (cytosol)
   Genes: hfe:HFELIS_01330 or cku:UL82_00420 or mdv:C5Q96_00430 or sif:Sinf_1281 or sif:Sinf_0661 or barb:AOA66_0838

2. Caffeoyl-CoA O-methyltransferase, EC 2.1.1.104
   Caffeoyl-CoA + S-Adenosyl-L-methionine <=> Feruloyl-CoA + S-Adenosyl-homocysteine + H+  (cytosol)
   Genes: mhd:Marky_1547

3. Acetaldehyde Dehydrogenase (Acetylating), EC 1.2.1.10
   NAD + CoA + Acetaldehyde <=> NADH + Acetyl-CoA + H+  (cytosol)
   Genes: slu:KE3_0170 or sif:Sinf_0222

4. 2-phenylacetamide amidohydrolase, EC 3.5.1.4
   2-Phenylacetamide + H2O + H+ <=> NH3 + PACT  (cytosol)
   Genes: lagg:B0E33_10030 or vei:Veis_0353

5. Phenylacetate-Coa Ligase, EC 6.2.1.30
   PACT + ATP + CoA => Phenylacetyl-CoA + PPi + AMP + 2 H+  (cytosol)
   Genes: dalk:DSCA_28400 or dwd:DSCW_47150 or dov:DSCO28_35770 or dba:Dbac_1405

6. 2-oxopent-4-enoate hydratase, EC 4.2.1.80
   Oxopent-4-enoate + H2O <=> 4-Hydroxy-2-oxovalerate  (cytosol)
   Genes: ebw:BWG_0239

7. N-Benzoylglycine amidohydrolase, EC 3.5.1.32
   Hippurate + H2O <=> Glycine + Benzoate  (cytosol)
   Genes: eah:FA04_00970

8. 2,3-Dehydroadipyl-Coa Hydratase, EC 4.2.1.17
   (3S)-3-Hydroxyadipyl-CoA <=> 5-Carboxy-2-pentenoyl-CoA + H2O  (cytosol)
   Genes: dex:HWD60_13890

9. trans-Cinnamate,NADH:oxygen oxidoreductase (2,3-hydroxylating), EC 1.14.12.19
   (E)-Cinnamate + NADH + O2 + H+ => cis-3-(3-Carboxyethenyl)-3,5-cyclohexadiene-1,2-diol + NAD  (cytosol)
   Genes: wfu:AXE80_13405

10. 3-phenylpropanoate,NADH:oxygen oxidoreductase (2,3-hydroxylating), EC 1.14.12.19
   Phenylpropanoate + NADH + O2 + H+ => cis-3-(3-carboxyethyl)-3,5-cyclohexadiene-1,2-diol + NAD  (cytosol)
   Genes: wfu:AXE80_13405

Genes: hfe:HFELIS_01330, cku:UL82_00420, mdv:C5Q96_00430, sif:Sinf_1281, sif:Sinf_0661, barb:AOA66_0838, dalk:DSCA_28400, dwd:DSCW_47150, dov:DSCO28_35770, dba:Dbac_1405, mhd:Marky_1547, slu:KE3_0170, sif:Sinf_0222, lagg:B0E33_10030, vei:Veis_0353, ebw:BWG_0239, eah:FA04_00970, dex:HWD60_13890, wfu:AXE80_13405